# Cardiolipin Biosynthesis CL(13:0/a-13:0/i-18:0/a-21:0) (SMP0196395)

Organism: Homo sapiens
Category: Metabolite Pathway / Metabolic

## Reactions among these elements
1. Dihydroxyacetone phosphate + NADH => Glycerol 3-phosphate + NAD; catalyst: Glycerol-3-phosphate dehydrogenase [NAD(+)], cytoplasmic (GPD1)

## Proteins
Glycerol-3-phosphate dehydrogenase [NAD(+)], cytoplasmic (GPD1, P21695); 1-Acyl-sn-glycerol-3-phosphate acyltransferase epsilon (AGPAT5, Q9NUQ2); Phosphatidate cytidylyltransferase 2 (CDS2, O95674); CDP-diacylglycerol--glycerol-3-phosphate 3-phosphatidyltransferase, mitochondrial (PGS1, Q32NB8); Phosphatidylglycerophosphatase and protein-tyrosine phosphatase 1 (PTPMT1, Q8WUK0); Cardiolipin synthase (CRLS1, Q9UJA2); Glycerol-3-phosphate acyltransferase

## Genes in the diagram
GPAM

## Metabolites
Anteisotridecanoyl-CoA; CDP-DG(i-18:0/a-21:0); Coenzyme A; Cytidine monophosphate; Cytidine triphosphate; Dihydroxyacetone phosphate; Glycerol 3-phosphate; Hydrogen Ion; NAD; NADH; PG(16:0/16:0); Phosphate; Pyrophosphate; Tridecanoyl-CoA; Water

## Summary
Cardiolipin (CL) is an important component of the inner mitochondrial membrane where it constitutes about 20% of the total lipid composition. It is essential for the optimal function of numerous enzymes that are involved in mitochondrial energy metabolism (Wikipedia). Cardiolipin biosynthesis occurs mainly in the mitochondria, but there also exists an alternative synthesis route for CDP-diacylglycerol that takes place in the endoplasmic reticulum. This second route may supplement this pathway. All membrane-localized enzymes are coloured dark green in the image. First, dihydroxyacetone phosphate (or glycerone phosphate) from glycolysis is used by the cytosolic enzyme glycerol-3-phosphate dehydrogenase [NAD(+)] to synthesize sn-glycerol 3-phosphate. Second, the mitochondrial outer membrane enzyme glycerol-3-phosphate acyltransferase esterifies an acyl-group to the sn-1 position of sn-glycerol 3-phosphate to form 1-acyl-sn-glycerol 3-phosphate (lysophosphatidic acid or LPA). Third, the enzyme 1-acyl-sn-glycerol-3-phosphate acyltransferase converts LPA into phosphatidic acid (PA or 1,2-diacyl-sn-glycerol 3-phosphate) by esterifying an acyl-group to the sn-2 position of the glycerol backbone. PA is then transferred to the inner mitochondrial membrane to continue cardiolipin synthesis. Fourth, magnesium-dependent phosphatidate cytidylyltransferase catalyzes the conversion of PA into CDP-diacylglycerol. Fifth, CDP-diacylglycerol--glycerol-3-phosphate 3-phosphatidyltransferase synthesizes phosphatidylglycerophosphate (PGP). Sixth, phosphatidylglycerophosphatase and protein-tyrosine phosphatase dephosphorylates PGP to form phosphatidylglycerol (PG). Last, cardiolipin synthase catalyzes the synthesis of cardiolipin by transferring a phosphatidyl group from a second CDP-diacylglycerol to PG. It requires a divalent metal cation cofactor.

## References
PMID 16678169, PMID 21173190, PMID 22409430, PMID 18238778, PMID 16460752, PMID 24549054, PMID 7772607, PMID 14702039, PMID 17974005